Cardiolipin Biosynthesis CL(i-15:0/18:0/i-21:0/i-22:0) (SMP0320834, PW326504)

Organism: Mus musculus
Category: Metabolite Pathway / Metabolic
Propagated by homology from PW242231

Reactions among these elements:
1. Dihydroxyacetone phosphate + NADH => Glycerol 3-phosphate + NAD; enzyme: Glycerol-3-phosphate dehydrogenase [NAD(+)], cytoplasmic (Gpd1)
2. Isopentadecanoyl-CoA + Glycerol 3-phosphate => Coenzyme A + LysoPA(i-15:0/0:0); enzyme: Glycerol-3-phosphate acyltransferase

Proteins:
Glycerol-3-phosphate dehydrogenase [NAD(+)], cytoplasmic (Gpd1, P13707); Glycerol-3-phosphate dehydrogenase [NAD(+)], cytoplasmic (Gpd1, Q5DTS5); 1-Acyl-sn-glycerol-3-phosphate acyltransferase epsilon (Agpat5, Q9D1E8); 1-acyl-sn-glycerol-3-phosphate acyltransferase epsilon (Agpat5, Q8CGN6); Phosphatidate cytidylyltransferase 2 (Cds2, Q99L43); Phosphatidate cytidylyltransferase 2 (Cds2, Q6NSU1); CDP-diacylglycerol--glycerol-3-phosphate 3-phosphatidyltransferase, mitochondrial (Pgs1, Q8BHF7); CDP-diacylglycerol--glycerol-3-phosphate 3-phosphatidyltransferase, mitochondrial (Pgs1, Q8R4R7); Phosphatidylglycerophosphatase and protein-tyrosine phosphatase 1 (Ptpmt1, Q66GT5); Phosphatidylglycerophosphatase and protein-tyrosine phosphatase 1 (Ptpmt1, Q9D622); Glycerol-3-phosphate acyltransferase; Cardiolipin synthase

Genes in the diagram:
Gpam, Crls1

Metabolites:
CDP-DG(i-21:0/i-22:0); Coenzyme A; Cytidine monophosphate; Cytidine triphosphate; Dihydroxyacetone phosphate; Glycerol 3-phosphate; Hydrogen Ion; Isopentadecanoyl-CoA; LysoPA(i-15:0/0:0); NAD; NADH; PA(i-15:0/18:0); PG(16:0/16:0); Phosphate; Pyrophosphate; Stearoyl-CoA; Water

Description:
Cardiolipin (CL) is an important component of the inner mitochondrial membrane where it constitutes about 20% of the total lipid composition. It is essential for the optimal function of numerous enzymes that are involved in mitochondrial energy metabolism (Wikipedia). Cardiolipin biosynthesis occurs mainly in the mitochondria, but there also exists an alternative synthesis route for CDP-diacylglycerol that takes place in the endoplasmic reticulum. This second route may supplement this pathway. All membrane-localized enzymes are coloured dark green in the image. First, dihydroxyacetone phosphate (or glycerone phosphate) from glycolysis is used by the cytosolic enzyme glycerol-3-phosphate dehydrogenase [NAD(+)] to synthesize sn-glycerol 3-phosphate. Second, the mitochondrial outer membrane enzyme glycerol-3-phosphate acyltransferase esterifies an acyl-group to the sn-1 position of sn-glycerol 3-phosphate to form 1-acyl-sn-glycerol 3-phosphate (lysophosphatidic acid or LPA). Third, the enzyme 1-acyl-sn-glycerol-3-phosphate acyltransferase converts LPA into phosphatidic acid (PA or 1,2-diacyl-sn-glycerol 3-phosphate) by esterifying an acyl-group to the sn-2 position of the glycerol backbone. PA is then transferred to the inner mitochondrial membrane to continue cardiolipin synthesis. Fourth, magnesium-dependent phosphatidate cytidylyltransferase catalyzes the conversion of PA into CDP-diacylglycerol. Fifth, CDP-diacylglycerol--glycerol-3-phosphate 3-phosphatidyltransferase synthesizes phosphatidylglycerophosphate (PGP). Sixth, phosphatidylglycerophosphatase and protein-tyrosine phosphatase dephosphorylates PGP to form phosphatidylglycerol (PG). Last, cardiolipin synthase catalyzes the synthesis of cardiolipin by transferring a phosphatidyl group from a second CDP-diacylglycerol to PG. It requires a divalent metal cation cofactor.

References:
PMID 3027100, PMID 3755721, PMID 3015943, PMID 1721057, PMID 16682971, PMID 16141072